Cardiolipin Biosynthesis CL(a-13:0/19:0/21:0/i-22:0) (SMP0709944)

Organism: Rattus norvegicus
Category: Metabolite Pathway / Metabolic
Propagated by homology from SMP0245361

Summary:
Cardiolipin (CL) is an important component of the inner mitochondrial membrane where it constitutes about 20% of the total lipid composition. It is essential for the optimal function of numerous enzymes that are involved in mitochondrial energy metabolism (Wikipedia). Cardiolipin biosynthesis occurs mainly in the mitochondria, but there also exists an alternative synthesis route for CDP-diacylglycerol that takes place in the endoplasmic reticulum. This second route may supplement this pathway. All membrane-localized enzymes are coloured dark green in the image. First, dihydroxyacetone phosphate (or glycerone phosphate) from glycolysis is used by the cytosolic enzyme glycerol-3-phosphate dehydrogenase [NAD(+)] to synthesize sn-glycerol 3-phosphate. Second, the mitochondrial outer membrane enzyme glycerol-3-phosphate acyltransferase esterifies an acyl-group to the sn-1 position of sn-glycerol 3-phosphate to form 1-acyl-sn-glycerol 3-phosphate (lysophosphatidic acid or LPA). Third, the enzyme 1-acyl-sn-glycerol-3-phosphate acyltransferase converts LPA into phosphatidic acid (PA or 1,2-diacyl-sn-glycerol 3-phosphate) by esterifying an acyl-group to the sn-2 position of the glycerol backbone. PA is then transferred to the inner mitochondrial membrane to continue cardiolipin synthesis. Fourth, magnesium-dependent phosphatidate cytidylyltransferase catalyzes the conversion of PA into CDP-diacylglycerol. Fifth, CDP-diacylglycerol--glycerol-3-phosphate 3-phosphatidyltransferase synthesizes phosphatidylglycerophosphate (PGP). Sixth, phosphatidylglycerophosphatase and protein-tyrosine phosphatase dephosphorylates PGP to form phosphatidylglycerol (PG). Last, cardiolipin synthase catalyzes the synthesis of cardiolipin by transferring a phosphatidyl group from a second CDP-diacylglycerol to PG. It requires a divalent metal cation cofactor.

References:
PMID 15057822, PMID 22673903, PMID 15489334, PMID 15632090